Organism: Rattus norvegicus
Category: Metabolic

## Summary
A triglyceride (TG, triacylglycerol, TAG, or triacylglyceride) is an ester derived from glycerol and three fatty acids. Triglycerides are the main constituents of body fat in humans and other animals, as well as vegetable fat. They are also present in the blood to enable the bidirectional transference of adipose fat and blood glucose from the liver, and are a major component of human skin oils (Wikipedia). De novo biosynthesis of triglycerides is also known as the phosphatidic acid pathway, and it is mainly associated with the liver and adipose tissue. All membrane-localized enzymes are coloured dark green in the image. First, dihydroxyacetone phosphate (or glycerone phosphate) from glycolysis is used by the cytosolic enzyme glycerol-3-phosphate dehydrogenase [NAD(+)] to synthesize sn-glycerol 3-phosphate. Second, the mitochondrial outer membrane enzyme glycerol-3-phosphate acyltransferase esterifies an acyl-group to the sn-1 position of sn-glycerol 3-phosphate to form 1-acyl-sn-glycerol 3-phosphate (lysophosphatidic acid or LPA). The next three steps are localized to the endoplasmic reticulum membrane. The enzyme 1-acyl-sn-glycerol-3-phosphate acyltransferase converts LPA into phosphatidic acid (1,2-diacyl-sn-glycerol 3-phosphate) by esterifying an acyl-group to the sn-2 position of the glycerol backbone. Next, magnesium-dependent phosphatidate phosphatase catalyzes the conversion of phosphatidic acid into diacylglycerol. Last, the enzyme diacylglycerol O-acyltransferase synthesizes triacylglycerol from diacylglycerol and a fatty acyl-CoA.

## Proteins
Glycerol-3-phosphate dehydrogenase [NAD(+)] (Gpd1l, D3ZAP9); Glycerol-3-phosphate acyltransferase 2, mitochondrial (Gpat2, D3ZI76); 1-acylglycerol-3-phosphate O-acyltransferase 1; Lipin 2; Diacylglycerol O-acyltransferase 1 (Dgat1, Q9ERM3)

## Metabolites
Anteisoheneicosanoyl-CoA; Coenzyme A; DG(8:0/a-21:0/0:0); Dihydroxyacetone phosphate; Glycerol 3-phosphate; Hydrogen Ion; LPA(8:0/0:0); NAD; NADH; Octanoyl-CoA; PA(8:0/a-21:0); Phosphate; TG(8:0/a-21:0/a-21:0); Water

## Reactions and transport
1. NADH + Dihydroxyacetone phosphate + Hydrogen Ion => NAD + Glycerol 3-phosphate; enzyme: Glycerol-3-phosphate dehydrogenase [NAD(+)], cytoplasmic (Gpd1l)
2. Octanoyl-CoA + Glycerol 3-phosphate => Coenzyme A + LPA(8:0/0:0); enzyme: Glycerol-3-phosphate acyltransferase 2, mitochondrial (Gpat2)
3. Transport: LPA(8:0/0:0) [Mitochondrial Outer Membrane] => LPA(8:0/0:0) [Endoplasmic Reticulum Membrane]
4. LPA(8:0/0:0) + Anteisoheneicosanoyl-CoA => Coenzyme A + PA(8:0/a-21:0); enzyme: 1-acylglycerol-3-phosphate O-acyltransferase 1
5. Water + PA(8:0/a-21:0) => DG(8:0/a-21:0/0:0) + Phosphate; enzyme: Lipin 2
6. Anteisoheneicosanoyl-CoA + DG(8:0/a-21:0/0:0) => TG(8:0/a-21:0/a-21:0) + Coenzyme A; enzyme: Diacylglycerol O-acyltransferase (Dgat1)

## Linked pathways
Glycolysis via Dihydroxyacetone phosphate

Pathway: De Novo Triacylglycerol Biosynthesis TG(8:0/a-21:0/a-21:0) (SMP0106555, PW107596)